Cardiolipin Biosynthesis CL(12:0/i-16:0/i-16:0/17:0) (SMP0268681)

Organism: Mus musculus
Category: Metabolite Pathway / Metabolic

Summary
Cardiolipin (CL) is an important component of the inner mitochondrial membrane where it constitutes about 20% of the total lipid composition. It is essential for the optimal function of numerous enzymes that are involved in mitochondrial energy metabolism (Wikipedia). Cardiolipin biosynthesis occurs mainly in the mitochondria, but there also exists an alternative synthesis route for CDP-diacylglycerol that takes place in the endoplasmic reticulum. This second route may supplement this pathway. All membrane-localized enzymes are coloured dark green in the image. First, dihydroxyacetone phosphate (or glycerone phosphate) from glycolysis is used by the cytosolic enzyme glycerol-3-phosphate dehydrogenase [NAD(+)] to synthesize sn-glycerol 3-phosphate. Second, the mitochondrial outer membrane enzyme glycerol-3-phosphate acyltransferase esterifies an acyl-group to the sn-1 position of sn-glycerol 3-phosphate to form 1-acyl-sn-glycerol 3-phosphate (lysophosphatidic acid or LPA). Third, the enzyme 1-acyl-sn-glycerol-3-phosphate acyltransferase converts LPA into phosphatidic acid (PA or 1,2-diacyl-sn-glycerol 3-phosphate) by esterifying an acyl-group to the sn-2 position of the glycerol backbone. PA is then transferred to the inner mitochondrial membrane to continue cardiolipin synthesis. Fourth, magnesium-dependent phosphatidate cytidylyltransferase catalyzes the conversion of PA into CDP-diacylglycerol. Fifth, CDP-diacylglycerol--glycerol-3-phosphate 3-phosphatidyltransferase synthesizes phosphatidylglycerophosphate (PGP). Sixth, phosphatidylglycerophosphatase and protein-tyrosine phosphatase dephosphorylates PGP to form phosphatidylglycerol (PG). Last, cardiolipin synthase catalyzes the synthesis of cardiolipin by transferring a phosphatidyl group from a second CDP-diacylglycerol to PG. It requires a divalent metal cation cofactor.

References
PMID 3027100, PMID 3755721, PMID 3015943, PMID 1721057, PMID 16682971, PMID 16141072